Monobactam biosynthesis - Buchnera aphidicola USDA (Myzus persicae)
KEGG pathway bapu00261
Organism: Buchnera aphidicola USDA (Myzus persicae) (Prokaryotes > Bacteria > Enterobacteria > Buchnera)
Derived from the reference map by orthology, which does not show that the pathway is active here.
Class: Metabolism > Biosynthesis of other secondary metabolites

Monobactams are beta-lactam antibiotics containing a monocyclic beta-lactam nucleus, which is structurally different from penicillin and cephalosporin core structures with another fused ring. This diagram shows biosynthesis of nocardicin A, a naturally occurring monobactam, via the pentapeptide formed by condensation of L-4-hydroxyphenylglycine (L-pHPG), L-arginine and L-serine. Other naturally occurring monobactams are also shown but the biosynthetic pathway is not yet fully characterized. Sulfazecin and other 3-aminomonobactamic acid derivatives are derived from serine or threonine, and tabtoxinine-beta-lactam is a phytotoxin. Aztreonam, a synthetic monobactam originally isolated as SQ 26,180 from Chromobacterium violaceum, is the first clinically used monobactam.

Reactions:
- L-Aspartate => 4-Phospho-L-aspartate. ATP + L-Aspartate <=> ADP + 4-Phospho-L-aspartate (R00480, EC 2.7.2.4). Catalysed by bifunctional aspartokinase / homoserine dehydrogenase 1: thra (BUMPUSDA_CDS00400).
- Sulfate => Adenylyl sulfate. ATP + Sulfate <=> Diphosphate + Adenylyl sulfate (R00529, EC 2.7.7.4). Catalysed by sulfate adenylyltransferase subunit 1: cysn (BUMPUSDA_CDS00176); sulfate adenylyltransferase subunit 2: cysd (BUMPUSDA_CDS00175).
- Pyruvate + L-Aspartate 4-semialdehyde => (2S,4S)-4-Hydroxy-2,3,4,5-tetrahydrodipicolinate. L-Aspartate 4-semialdehyde + Pyruvate <=> (2S,4S)-4-Hydroxy-2,3,4,5-tetrahydrodipicolinate + H2O (R10147, EC 4.3.3.7). Catalysed by 4-hydroxy-tetrahydrodipicolinate synthase: dapa (BUMPUSDA_CDS00498).
- (2S,4S)-4-Hydroxy-2,3,4,5-tetrahydrodipicolinate => 2,3,4,5-Tetrahydrodipicolinate. 2,3,4,5-Tetrahydrodipicolinate + NAD+ + H2O <=> (2S,4S)-4-Hydroxy-2,3,4,5-tetrahydrodipicolinate + NADH + H+ (R04198, EC 1.17.1.8). Catalysed by 4-hydroxy-tetrahydrodipicolinate reductase: dapb (BUMPUSDA_CDS00448).
- (2S,4S)-4-Hydroxy-2,3,4,5-tetrahydrodipicolinate => 2,3,4,5-Tetrahydrodipicolinate. 2,3,4,5-Tetrahydrodipicolinate + NADP+ + H2O <=> (2S,4S)-4-Hydroxy-2,3,4,5-tetrahydrodipicolinate + NADPH + H+ (R04199, EC 1.17.1.8). Catalysed by 4-hydroxy-tetrahydrodipicolinate reductase: dapb.

Other genes on the map:
- asd (BUMPUSDA_CDS00151): Asd [K00133; EC 1.2.1.11]
